bg11-EX_photon_e:127.48-EX_fe2_e:6.61eminus05-EX_fe3_e:6.02eminus05-wt_24h_30Context_Model (extrevaro/e-merlin): Methionine Metabolism
Organism: an organism or community that the file does not name
5 reactions and 3 genes.
The model file names no subsystems; reactions are grouped by the subsystem or pathway that their identifiers have in BiGG, VMH, KEGG or MetaCyc, so a group may be only a fragment of its pathway.

- H2O + S-Adenosyl-L-homocysteine → Adenosine + L-Homocysteine in the cytosol. Adenosylhomocysteinase (EC 3.3.1.1), encoded by SGL_RS09665.
- L-Homocysteine + 5-Methyltetrahydrofolate → H+ + L-Methionine + 5,6,7,8-Tetrahydrofolate in the cytosol. Methionine synthase (EC 2.1.1.13), encoded by SGL_RS14710.
- H2O + ATP C10H12N5O13P3 + L-Methionine → Diphosphate + Phosphate + S-Adenosyl-L-methionine in the cytosol. Methionine adenosyltransferase (EC 2.5.1.6), encoded by SGL_RS03470.
- Acetyl-CoA + L-Homoserine → CoA + O Acetyl L homoserine C6H11NO4 in the cytosol. Homoserine O trans acetylase (EC 2.3.1.31), no gene assigned.
- Hydrogen sulfide + O Acetyl L homoserine C6H11NO4 → H+ + Acetate + L-Homocysteine in the cytosol. O acetylhomoserine  thiol  lyase (EC 2.5.1.49), no gene assigned.